Aliivibrio_sp_A24_bc68_testmultiplegenomes (TheMEMOLab/SalmonMicrobialGenomeAtlas_SMGA): genome-scale metabolic model of an organism or community that the file does not name
File Aliivibrio_sp_A24_bc68_testmultiplegenomes.mat in the GitHub repository TheMEMOLab/SalmonMicrobialGenomeAtlas_SMGA.

The model has 1373 reactions, 1204 metabolites and 967 genes. Metabolites by compartment: cytosol 1077, extracellular space 127.
The model file names no subsystems; reactions are grouped by the subsystem or pathway that their identifiers have in BiGG, VMH, KEGG or MetaCyc, so a group may be only a fragment of its pathway.

Subsystems (reactions, genes):
- Reactions with no subsystem: 309, 248
- Transport: 152, 203
- Exchange/demand reaction: 123, 0
- Purine metabolism: 76, 62
- Pyrimidine metabolism: 64, 35
- Fatty acid biosynthesis: 35, 23
- Glycine, serine and threonine metabolism: 28, 37
- Arginine and proline metabolism: 28, 36
- Porphyrin and chlorophyll metabolism: 23, 16
- Lipopolysaccharide biosynthesis: 21, 24
- Alanine, aspartate and glutamate metabolism: 20, 28
- Phenylalanine, tyrosine and tryptophan biosynthesis: 20, 18
- Glycolysis / Gluconeogenesis: 17, 28
- Amino sugar and nucleotide sugar metabolism: 17, 19
- Ubiquinone and other terpenoid-quinone biosynthesis: 17, 19
- Pentose phosphate pathway: 17, 17
- Cysteine and methionine metabolism: 16, 17
- Histidine metabolism: 15, 14
- Nicotinate and nicotinamide metabolism: 14, 20
- Folate biosynthesis: 14, 13
- Fatty acid elongation: 14, 6
- Pantothenate and CoA biosynthesis: 12, 9
- Vitamin B6 metabolism: 12, 9
- Galactose metabolism: 12, 15
- Lysine biosynthesis: 12, 8
- Terpenoid backbone biosynthesis: 12, 10
- Pyruvate metabolism: 11, 11
- Citrate cycle (TCA cycle): 11, 9
- Valine, leucine and isoleucine biosynthesis: 11, 11
- Thiamine metabolism: 10, 9
- Glyoxylate and dicarboxylate metabolism: 9, 11
- Riboflavin metabolism: 9, 7
- Fatty Acid Degradation: 9, 6
- One carbon pool by folate: 9, 7
- Lysine degradation: 8, 7
- biotin biosynthesis I: 8, 11
- Exchange and demand reactions: 7, 0
- Nitrogen metabolism: 7, 11
- Starch and sucrose metabolism: 7, 5
- Methane metabolism: 7, 9
- Biotin metabolism: 7, 6
- Peptidoglycan biosynthesis: 7, 5
- Propanoate metabolism: 6, 10
- molybdenum cofactor biosynthesis: 6, 7
- Glutathione metabolism: 5, 10
- Phenylalanine metabolism: 5, 13
- superpathway of chorismate metabolism: 5, 4
- Glycerophospholipid metabolism: 5, 5
- Streptomycin biosynthesis: 5, 3
- Valine, leucine and isoleucine degradation: 4, 5
- Fructose and mannose metabolism: 4, 4
- D-Glutamine and D-glutamate metabolism: 3, 3
- Glycerolipid metabolism: 3, 8
- Sulfur metabolism: 3, 7
- Carbon fixation in photosynthetic organisms: 3, 4
- Taurine and hypotaurine metabolism: 2, 3
- Pentose and glucuronate interconversions: 2, 2
- D-Alanine metabolism: 2, 5
- Carbon fixation pathways in prokaryotes: 2, 5
- Phosphonate and phosphinate metabolism: 2, 2
- beta-Alanine metabolism: 2, 3
- Inositol phosphate metabolism: 2, 1
- Tyrosine metabolism: 2, 2
- Aminobenzoate degradation: 2, 2
- Tryptophan metabolism: 2, 1
- adenosylcobalamin biosynthesis II (aerobic): 2, 1
- long-chain fatty acid activation: 2, 4
- Lipoic acid metabolism: 2, 1
- glycerol-3-phosphate to cytochrome bo oxidase electron transfer: 2, 4
- Lipid A-core biosynthesis (E. coli K-12): 2, 2
- aerobic respiration I (cytochrome c): 2, 13
- thiazole biosynthesis II (aerobic bacteria): 2, 2
- bis(guanylyl molybdenum cofactor) biosynthesis: 2, 1
- (aminomethyl)phosphonate degradation: 1, 1
- iron reduction and absorption: 1, 0
- pyruvate fermentation to acetate and lactate I: 1, 4
- superoxide radicals degradation: 1, 1
- pentose phosphate pathway (oxidative branch) I: 1, 1
- glycerol degradation V: 1, 1
- Butanoate metabolism: 1, 4
- superpathway of (Kdo)2-lipid A biosynthesis: 1, 1
- sedoheptulose bisphosphate bypass: 1, 1
- L-lysine biosynthesis I: 1, 1
- Biosynthesis of siderophore group nonribosomal peptides: 1, 1
- Cyanoamino acid metabolism: 1, 1
- enterobacterial common antigen biosynthesis: 1, 1
- Styrene degradation: 1, 1
- rubber biosynthesis: 1, 1
- superpathway of purine nucleotides de novo biosynthesis II: 1, 1
- formaldehyde oxidation II (glutathione-dependent): 1, 2
- ophiobolin F biosynthesis: 1, 1
- glycerol degradation I: 1, 1
- S-adenosyl-L-methionine cycle I: 1, 1
- 9-decynoate biosynthesis: 1, 5
- ATP biosynthesis: 1, 9
- superpathway of histidine, purine, and pyrimidine biosynthesis: 1, 1
- sporopollenin precursors biosynthesis: 1, 1
- Biosynthesis of unsaturated fatty acids: 1, 1
- superpathway of methylglyoxal degradation: 1, 1
- spermine and spermidine degradation I: 1, 1
- bis(tungstenpterin) cofactor biosynthesis: 1, 3
- superpathway of phospholipid biosynthesis I (bacteria): 1, 1
- heterolactic fermentation: 1, 1
- S-methyl-5'-thioadenosine degradation III: 1, 2
- base-degraded thiamine salvage: 1, 1
- thiamine diphosphate biosynthesis I (E. coli): 1, 2
- lipoate biosynthesis and incorporation III (Bacillus): 1, 1
- L-lysine degradation VII: 1, 0
- guanylyl molybdenum cofactor biosynthesis: 1, 1
- glycogen degradation I: 1, 1
- biotin biosynthesis II: 1, 1
- pyoverdine I biosynthesis: 1, 1
- thiazole biosynthesis I (facultative anaerobic bacteria): 1, 1
- methylerythritol phosphate pathway I: 1, 1
- methanogenesis from H2 and CO2: 1, 2
- prenylated FMNH2 biosynthesis: 1, 1

Biomass reaction GramNegativeBiomass auto biomass: 40.1102 ATP + 35.5403 H2O + 0.00280616 Thiamine diphosphate + 0.00280616 Riboflavin + 0.00280616 Nicotinamide adenine dinucleotide + 0.00280616 Fe2+ + 0.00280616 Iron (Fe3+) + 0.00280616 Nicotinamide adenine dinucleotide phosphate + 0.219088 L-Glutamate + 0.219088 L-Glutamine + 0.00280616 Reduced glutathione + 0.00280616 Coenzyme A + 0.0908319 UTP + 0.00280616 FMN + 0.00280616 Flavin adenine dinucleotide oxidized + 0.00280616 Pyridoxal 5'-phosphate + 0.127801 L-Methionine + 0.00280616 S-Adenosyl-L-methionine + 0.179456 L-Serine + 0.427934 L-Alanine + 0.00280616 Protoheme + 0.135407 GTP + 0.200831 L-Aspartate + 0.50987 Glycine + 0.00280616 UDP-N-acetyl-D-glucosamine + 0.285438 L-Lysine + 0.200831 L-Asparagine + 0.0841036 CTP + 0.00280616 Sulfate + 0.246697 L-Arginine + 0.00280616 Putrescine + 0.0472019 L-Tryptophan + 0.154519 L-Phenylalanine + 0.120677 L-Tyrosine + 0.211073 L-Threonine + 0.0761465 L-Cysteine + 0.00280616 5,6,7,8-Tetrahydrofolate + 0.00280616 10-Formyltetrahydrofolate + 0.00280616 5-Methyltetrahydrofolate + 0.00280616 Biotin + 0.0195795 DATP + 0.0792636 L-Histidine + 0.352233 L-Valine + 0.184355 L-Proline + 0.00280616 Adenosylcobalamin + 0.0124655 DGTP + 0.0195795 DTTP + 0.0124655 DCTP + 0.00280616 Siroheme + 0.0250106 Undecaprenyl diphosphate + 0.00280616 Zinc + 0.00280616 Spermidine + 0.00280616 Potassium + 0.375389 L-Leucine + 0.241799 L-Isoleucine + 0.00280616 ACP + 0.00280616 Calcium + 0.00280616 Copper + 0.00280616 Manganese + 0.0311453 Phosphatidylethanolamine (dioctadecanoyl, n-C18:0) + 0.0311453 Phosphatidylglycerol (dioctadecanoyl, n-C18:0) + 0.00280616 Chloride + 0.00280616 Co2+ + 0.00280616 Ubiquinone-8 + 0.00280616 Menaquinone 8 + 0.00280616 2-Demethylmenaquinone 8 + 0.0250106 Core oligosaccharide lipid A + 0.00280616 Magnesium + 0.0250106 PGP + 0.0311453 Cardiolipin (tetraoctadecanoyl, n-C18:0) + proteinsynth + dnarep + rnatrans => 40 H+ + 40 ADP + 39.9972 Phosphate + Biomass: total + 0.484608 Diphosphate + 0.00280616 5,6-Dimethylbenzimidazole + 0.00280616 Cobinamide + 0.00280616 Apoprotein + 0.0250106 PGPm1